One subsystem of 1496.3126.PATRIC.KEGGprot.bhi (csbl/cdifficile_diet_interactions), a genome-scale metabolic model of an organism or community that the file does not name: 16 reactions and 33 genes.
The model file names no subsystems; reactions are grouped by the subsystem or pathway that their identifiers have in BiGG, VMH, KEGG or MetaCyc, so a group may be only a fragment of its pathway.
The model names genes by KEGG entries, such as str:Sterm_0677. These are probably homologs, not this organism's own genes.

- 2-Keto-3-deoxy-6-phosphogluconate <-> Pyruvate + Glyceraldehyde3-phosphate in the cytosol. 2-Dehydro-3-Deoxy-D-Gluconate-6-Phosphate D-Glyceraldehyde-3-Phosphate-Lyase (EC 4.1.2.-, 4.1.2.14), encoded by str:Sterm_0677 or cdc:CD196_3441.
- D-Xylulose5-phosphate + alpha-D-Ribose 5-phosphate <-> Sedoheptulose7-phosphate + Glyceraldehyde3-phosphate in the cytosol. Transketolase (EC 2.2.1.1), encoded by cdf:CD630_23220 or cdf:CD630_34590 or apv:Apar_0129 or cdf:CD630_34600 or rfa:A3L23_04943 or cdf:CD630_23210.
- D-Xylulose5-phosphate + D-Erythrose4-phosphate <-> Glyceraldehyde3-phosphate + 6-O-phosphonato-beta-D-fructofuranose in the cytosol. D-Fructose 6-phosphate:D-glyceraldehyde-3-phosphate glycolaldehyde transferase (EC 2.2.1.1), encoded by cdf:CD630_23220 or cdf:CD630_34590 or apv:Apar_0129 or cdf:CD630_34600 or rfa:A3L23_04943 or cdf:CD630_23210.
- deoxyribose-5-phosphate <-> Acetaldehyde + Glyceraldehyde3-phosphate in the cytosol. 2-Deoxy-D-Ribose-5-Phosphate Acetaldehyde-Lyase (D-Glyceraldehyde-3-Phosphate-Forming) (EC 4.1.2.4), encoded by cdf:CD630_15020.
- Glyceraldehyde3-phosphate + Sedoheptulose7-phosphate <-> D-fructose-6-phosphate + D-Erythrose4-phosphate in the cytosol. Transaldolase (EC 2.2.1.2), encoded by pbq:C3V37_00130 or jeh:EJN90_09355 or cdc:CD196_2172.
- D-arabino-6-Phospho-hex-3-ulose <-> 6-O-phosphonato-beta-D-fructofuranose in the cytosol. D-Arabino-Hex-3-Ulose-6-Phosphate Isomerase (EC 5.3.1.27), encoded by mfv:Mfer_1158 or metz:METMT2_0695 or ast:Asulf_00165.
- ATP + D-Ribose <-> ADP + H+ + ribose-5-phosphate in the cytosol. Ribokinase (EC 2.7.1.15), encoded by cdc:CD196_0315 or mbj:KQ51_01759 or pvl:AOB99_08105.
- ribose-5-phosphate <-> D-Ribulose5-phosphate in the cytosol. 5-phosphoribose isomerase (EC 5.3.1.6), encoded by hor:Hore_17930 or cdf:CD630_23200 or cdf:CD630_34800.
- D-Ribulose5-phosphate <-> D-Xylulose5-phosphate in the cytosol. Erythrose-4-Phosphate Epimerase (EC 5.1.3.1), encoded by cdf:CD630_23190 or ciu:G4D55_19145 or cdf:CD630_25750.
- 6-Phospho-D-gluconate + NADP <-> NADPH + CO2 + D-Ribulose5-phosphate in the cytosol. Phosphogluconate Dehydrogenase (Decarboxylating) (EC 1.1.1.351, 1.1.1.44), encoded by mkr:MKOR_00050.
- ATP + ribose-5-phosphate <-> AMP + H+ + PRPP in the cytosol. 5-phosphoribose pyrophosphorylase (EC 2.7.6.1), encoded by cdf:CD630_35140.
- Ribose 1-phosphate <-> alpha-D-Ribose 5-phosphate in the cytosol. Phosphoglucomutase (EC 5.4.2.2, 5.4.2.7), encoded by cdc:CD196_1499 or cdc:CD196_2621 or cdc:CD196_1083 or salx:SALLE_v1c03860.
- ATP + Glycerate <-> ADP + H+ + 2-Phospho-D-glycerate in the cytosol. ATP:(R)-glycerate 2-phosphotransferase (EC 2.7.1.-, 2.7.1.165, 2.7.1.31), encoded by cdc:CD196_2876 or caer:CSV91_07250.
- ATP + 2-keto-3-deoxygluconate <-> 2-Dehydro-3-deoxy-D-galactonate 6-phosphate + ADP + H+ in the cytosol. ATP:2-dehydro-3-deoxy-D-gluconate 6-phosphotransferase (EC 2.7.1.45), encoded by cdc:CD196_3453.
- deoxyribose-1-phosphate <-> deoxyribose-5-phosphate in the cytosol. 2-Deoxy-D-ribose 1-phosphate 1,5-phosphomutase (EC 5.4.2.7), encoded by cdc:CD196_1083.
- ADP + H+ + deoxyribose-5-phosphate <-> Thyminose + ATP in the cytosol. Deoxyribokinase (EC 2.7.1.15), encoded by cdc:CD196_0315 or mbj:KQ51_01759 or pvl:AOB99_08105.

Genes: str:Sterm_0677, cdc:CD196_3441, mfv:Mfer_1158, metz:METMT2_0695, ast:Asulf_00165, cdf:CD630_23220, cdf:CD630_34590, apv:Apar_0129, cdf:CD630_34600, rfa:A3L23_04943, cdf:CD630_23210, cdf:CD630_23190, ciu:G4D55_19145, cdf:CD630_25750, cdf:CD630_15020, cdc:CD196_0315, mbj:KQ51_01759, pvl:AOB99_08105, hor:Hore_17930, cdf:CD630_23200, cdf:CD630_34800, cdc:CD196_1499, cdc:CD196_2621, cdc:CD196_1083, salx:SALLE_v1c03860, pbq:C3V37_00130, jeh:EJN90_09355, cdc:CD196_2172, cdc:CD196_2876, caer:CSV91_07250, cdc:CD196_3453, mkr:MKOR_00050, cdf:CD630_35140

Subsystem: Pentose phosphate pathway